Fatty acid biosynthesis in Haemophilus influenzae PittEE
Subsystem of 374930.9 (emmamglass/PATHGENN), a genome-scale metabolic model of Haemophilus influenzae PittEE. It holds 40 reactions and 13 genes.
The model file names no subsystems; reactions are grouped by the subsystem or pathway that their identifiers have in BiGG, VMH, KEGG or MetaCyc, so a group may be only a fragment of its pathway.
The model names genes by KEGG entries, such as hin:HI1734. These are probably homologs, not this organism's own genes.

reaction | equation | compartment | EC | gene rule | PMID
rxn31275_c: C-acyltransferase(decarboxylating, oxoacyl- and enoyl-reducing) | NAD + Myristoyl-ACP <-> (2E)-Tetradecenoyl-[acp] + NADH + 2 H+ | cytosol | 1.3.1.9, 2.3.1.86 | hin:HI1734 | -
rxn30116_c: C-acyltransferase(decarboxylating, oxoacyl- and enoyl-reducing and | NADP + Myristoyl-ACP <-> NADPH + 2 H+ + (2E)-Tetradecenoyl-[acp] | cytosol | 1.3.1.10, 2.3.1.85 | hin:HI1734 | -
rxn31326_c: Fatty-Acid Synthase | HMA <-> H2O + (2E)-Tetradecenoyl-[acp] | cytosol | 2.3.1.85, 2.3.1.86, 4.2.1.59 | hip:CGSHiEE_04985 or hip:CGSHiEE_06770 | -
rxn38011_c: ACCOACr | Acetyl-CoA + H2CO3 + ATP -> Malonyl-CoA + ADP + Phosphate + H+ | cytosol | 6.4.1.2 | hip:CGSHiEE_00965 or hip:CGSHiEE_07100 or hip:CGSHiEE_04050 or hip:CGSHiEE_07105 | -
rxn30156_c: FabD | H+ + Malonyl-CoA + ACP <-> Malonyl-acyl-carrierprotein- + CoA | cytosol | 2.3.1.39, 2.3.1.85, 2.3.1.86 | hip:CGSHiEE_02505 | -
rxn38482_c: 3-oxo-hexanoyl-[acyl-carrier protein] synthase | Butyryl-ACP + Malonyl-acyl-carrierprotein- <-> CO2 + 3-Oxohexanoyl-[acp] + ACP | cytosol | 2.3.1.179, 2.3.1.180, 2.3.1.41 | hit:NTHI1600 | -
rxn38484_c: 3-Hydroxyhexanoyl-[Acyl-Carrier Protein] Reductase | D-3-Hydroxyhexanoyl-[acp] + NADP <-> 3-Oxohexanoyl-[acp] + NADPH | cytosol | 1.1.1.100, 2.3.1.85, 2.3.1.86 | hip:CGSHiEE_02510 | -
rxn31276_c: 3-oxoacyl-[acyl-carrier-protein] synthase | Myristoyl-ACP + Malonyl-acyl-carrierprotein- <-> CO2 + 3-oxohexadecanoyl-acp + ACP | cytosol | 2.3.1.179, 2.3.1.180, 2.3.1.41 | hit:NTHI1600 | -
rxn31257_c: (3R)-3-Hydroxypalmitoyl-[acyl-carrier-protein]:NADP+ oxidoreductase | R-3-hydroxypalmitoyl-acyl-carrierprotein- + NADP + 2 H+ <-> 3-oxohexadecanoyl-acp + NADPH | cytosol | 1.1.1.100, 2.3.1.85, 2.3.1.86 | hip:CGSHiEE_02510 | -
rxn38486_c: 3-oxo-decanoyl-[acyl-carrier protein] synthase | Octanoyl-ACP + Malonyl-acyl-carrierprotein- <-> CO2 + 3-oxodecanoyl-acp + ACP | cytosol | 2.3.1.179, 2.3.1.180, 2.3.1.41 | hit:NTHI1600 | -
rxn31255_c: (3R)-3-Hydroxydecanoyl-[acyl-carrier-protein]:NADP+ oxidoreductase | (R)-3-Hydroxydecanoyl-[acyl-carrier protein] + NADP <-> 3-oxodecanoyl-acp + NADPH + H+ | cytosol | 1.1.1.100, 2.3.1.85, 2.3.1.86 | hip:CGSHiEE_02510 | -
rxn38490_c: Beta-Ketoacyl-Acp Synthetase | Dodecanoyl-ACP + Malonyl-acyl-carrierprotein- <-> CO2 + 3-oxotetradecanoyl-acp + ACP | cytosol | 2.3.1.179, 2.3.1.180, 2.3.1.41 | hit:NTHI1600 | -
rxn38492_c: 3-Oxo-Meristoyl-[Acyl-Carrier Protein] Reductase | HMA + NADP <-> 3-oxotetradecanoyl-acp + NADPH | cytosol | 1.1.1.100, 2.3.1.85, 2.3.1.86 | hip:CGSHiEE_02510 | -
rxn38485_c: 3-oxo-octanoyl-[acyl-carrier protein] synthase | H+ + Hexanoyl-ACP + Malonyl-acyl-carrierprotein- <-> CO2 + 3-oxooctanoyl-acp + ACP | cytosol | 2.3.1.179, 2.3.1.180, 2.3.1.41 | hit:NTHI1600 | -
rxn31256_c: (3R)-3-Hydroxyoctanoyl-[acyl-carrier-protein]:NADP+ oxidoreductase | (R)-3-Hydroxyoctanoyl-[acyl-carrier protein] + NADP <-> 3-oxooctanoyl-acp + NADPH + H+ | cytosol | 1.1.1.100, 2.3.1.85, 2.3.1.86 | hip:CGSHiEE_02510 | -
rxn37965_c: Acetoacetyl-[Acyl-Carrier Protein] Synthase | Acetyl-ACP + Malonyl-acyl-carrierprotein- <-> CO2 + Acetoacetyl-ACP + ACP | cytosol | 2.3.1.179, 2.3.1.180, 2.3.1.41 | hit:NTHI1600 | -
rxn31254_c: (3R)-3-Hydroxybutanoyl-[acyl-carrier protein]:NADP+ oxidoreductase | (R)-3-Hydroxybutanoyl-[acyl-carrier protein] + NADP <-> Acetoacetyl-ACP + NADPH | cytosol | 1.1.1.100, 2.3.1.85, 2.3.1.86 | hip:CGSHiEE_02510 | -
rxn38487_c: 3-oxo-dodecanoyl-[acyl-carrier protein] synthase | Decanoyl-ACP + Malonyl-acyl-carrierprotein- <-> CO2 + 3-oxododecanoyl-acp + ACP | cytosol | 2.3.1.179, 2.3.1.180, 2.3.1.41 | hit:NTHI1600 | -
rxn38489_c: 3-Oxo-Dodecanoyl-[Acyl-Carrier Protein] Reductase | D-3-Hydroxydodecanoyl-[acp] + NADP <-> 3-oxododecanoyl-acp + NADPH | cytosol | 1.1.1.100, 2.3.1.85, 2.3.1.86 | hip:CGSHiEE_02510 | -
rxn30096_c: 3-Oxoacyl-[Acyl-Carrier-Protein] Synthase Homolog | H+ + hexadecanoyl-acp + Malonyl-acyl-carrierprotein- <-> 3-Oxostearoyl-[acp] + CO2 + ACP | cytosol | 2.3.1.-, 2.3.1.179, 2.3.1.41 | hit:NTHI1600 | -
rxn37337_c: Acyl-Coenzyme A Ligase | Palmitate + ATP + CoA -> Palmitoyl-CoA + PPi + AMP + H+ | cytosol | 6.2.1.3 | hip:CGSHiEE_03310 or hip:CGSHiEE_01050 or bgm:CAL15_20670 | -
rxn31323_c: Fatty-Acid Synthase | (R)-3-Hydroxyoctanoyl-[acyl-carrier protein] <-> H2O + (2E)-Octenoyl-[acp] | cytosol | 2.3.1.85, 2.3.1.86, 4.2.1.58 | hip:CGSHiEE_04985 or hip:CGSHiEE_06770 | -
rxn34718_c: Enoyl-[Acyl-Carrier-Protein] Reductase (Nadph) (N-C8:0) | (2E)-Octenoyl-[acp] + NADPH + H+ <-> Octanoyl-ACP + NADP | cytosol | 1.3.1.10, 1.3.1.39, 2.3.1.85 | hin:HI1734 | -
rxn25746_c: Trans Oct-2-Enoyl-[Acp] Reductase | NAD + Octanoyl-ACP <-> NADH + H+ + (2E)-Octenoyl-[acp] | cytosol | 1.3.1.9, 2.3.1.86 | hin:HI1734 | -
rxn31322_c: Fatty-Acid Synthase | D-3-Hydroxyhexanoyl-[acp] <-> H2O + (2E)-Hexenoyl-[acp] | cytosol | 2.3.1.85, 2.3.1.86, 4.2.1.58 | hip:CGSHiEE_04985 or hip:CGSHiEE_06770 | -
rxn34717_c: Enoyl-[Acyl-Carrier-Protein] Reductase (Nadph) (N-C6:0) | (2E)-Hexenoyl-[acp] + NADPH + H+ <-> Hexanoyl-ACP + NADP | cytosol | 1.3.1.10, 1.3.1.39, 2.3.1.85 | hin:HI1734 | -
rxn25745_c: Trans Hex-2-Enoyl-[Acp]-Reductase | NAD + Hexanoyl-ACP <-> NADH + H+ + (2E)-Hexenoyl-[acp] | cytosol | 1.3.1.9, 2.3.1.86 | hin:HI1734 | -
rxn31324_c: Fatty-Acid Synthase | (R)-3-Hydroxydecanoyl-[acyl-carrier protein] <-> H2O + H+ + (2E)-Decenoyl-[acp] | cytosol | 2.3.1.85, 2.3.1.86, 4.2.1.58 | hip:CGSHiEE_04985 or hip:CGSHiEE_06770 | -
rxn31272_c: 2enoyl-acp reductase (c10:0) | Decanoyl-ACP + NAD <-> (2E)-Decenoyl-[acp] + NADH + 2 H+ | cytosol | 1.3.1.9, 2.3.1.86 | hin:HI1734 | -
rxn34709_c: Enoyl-[Acyl-Carrier-Protein] Reductase (Nadph) (N-C10:0) | NADPH + 2 H+ + (2E)-Decenoyl-[acp] <-> NADP + Decanoyl-ACP | cytosol | 1.3.1.10, 2.3.1.85 | hin:HI1734 | -
rxn07455_c: decenoyl-[acyl-carrier-protein] delta2-trans-delta3-cis-isomerase | (2E)-Decenoyl-[acp] <-> cis-3-Decenoyl-[acyl-carrier protein] | cytosol | 5.3.3.14 | hip:CGSHiEE_04985 | -
rxn31321_c: Crotonoyl-[Acyl-Carrier-Protein] Hydratase | (R)-3-Hydroxybutanoyl-[acyl-carrier protein] <-> H2O + But-2-enoyl-[acyl-carrier protein] | cytosol | 4.2.1.58 | hip:CGSHiEE_04985 or hip:CGSHiEE_06770 | -
rxn31253_c: 2enoyl-acp reductase (c4:0) | Butyryl-ACP + NAD <-> But-2-enoyl-[acyl-carrier protein] + NADH + 2 H+ | cytosol | 1.3.1.9, 2.3.1.86 | hin:HI1734 | -
rxn34716_c: Enoyl-[Acyl-Carrier-Protein] Reductase (Nadph) (N-C4:0) | NADPH + 2 H+ + But-2-enoyl-[acyl-carrier protein] <-> NADP + Butyryl-ACP | cytosol | 1.3.1.10 | hin:HI1734 | -
rxn31325_c: Fatty-Acid Synthase | D-3-Hydroxydodecanoyl-[acp] <-> H2O + (2E)-Dodecenoyl-[acp] | cytosol | 2.3.1.85, 2.3.1.86, 4.2.1.58 | hip:CGSHiEE_04985 or hip:CGSHiEE_06770 | -
rxn25749_c: Trans Dodec-2-Enoyl-[Acp] Reductase | Dodecanoyl-ACP + NAD <-> (2E)-Dodecenoyl-[acp] + NADH + 2 H+ | cytosol | 1.3.1.9, 2.3.1.86 | hin:HI1734 | -
rxn34710_c: Enoyl-[Acyl-Carrier-Protein] Reductase (Nadph) (N-C12:0) | NADPH + 2 H+ + (2E)-Dodecenoyl-[acp] <-> NADP + Dodecanoyl-ACP | cytosol | 1.3.1.10, 1.3.1.39, 2.3.1.85 | hin:HI1734 | -
rxn31327_c: Fatty-Acid Synthase | 2 H+ + R-3-hydroxypalmitoyl-acyl-carrierprotein- <-> H2O + (2E)-Hexadecenoyl-[acp] | cytosol | 2.3.1.85, 2.3.1.86, 4.2.1.61 | hip:CGSHiEE_04985 or hip:CGSHiEE_06770 | -
rxn31887_c: Hexadecanoyl-[Acyl-Carrier Protein:Malonyl-Coa | (2E)-Hexadecenoyl-[acp] + NADPH + H+ <-> hexadecanoyl-acp + NADP | cytosol | 1.3.1.10, 2.3.1.85 | hin:HI1734 | -
rxn31277_c: 2enoyl-acp reductase (c16:0) | NAD + hexadecanoyl-acp <-> NADH + H+ + (2E)-Hexadecenoyl-[acp] | cytosol | 1.3.1.9, 2.3.1.86 | hin:HI1734 | -